L_lactis_3A (DriesClose/Validation-PaRMMoSaHN): L-phenylalanine degradation II (anaerobic)
Organism: an organism or community that the file does not name
5 reactions and 4 genes.

1. L-Tryptophan:2-oxoglutarate aminotransferase (rxn00483_c0), EC 2.6.1.1, 2.6.1.57, 2.6.1.27
   2-Oxoglutarate + L-Tryptophan <=> L-Glutamate + Indolepyruvate  (cytosol)
   Genes: EABAIN_00200 or EABAIN_00975 or EABAIN_10010

2. L-Phenylalanine:2-oxoglutarate aminotransferase (rxn00493_c0), EC 2.6.1.1, 2.6.1.57, 2.6.1.27
   2-Oxoglutarate + L-Phenylalanine <=> L-Glutamate + Phenylpyruvate  (cytosol)
   Genes: EABAIN_00200 or EABAIN_00975 or EABAIN_10010

3. 5-Hydroxy-L-tryptophan:2-oxoglutarate aminotransferase (rxn01947_c0), EC 2.6.1.1, 2.6.1.57, 2.6.1.27
   2-Oxoglutarate + 5-Hydroxy-L-tryptophan <=> L-Glutamate + 5-Hydroxyindolepyruvate  (cytosol)
   Genes: EABAIN_00200 or EABAIN_00975 or EABAIN_10010

4. phenylpyruvate carboxy-lyase (phenylacetaldehyde-forming) (rxn01003_c0), EC 4.1.1.43
   H+ + Phenylpyruvate => CO2 + alpha-Tolualdehyde  (cytosol)
   Genes: EABAIN_00240

5. 3-(indol-3-yl)pyruvate carboxy-lyase [(2-indol-3-yl)acetaldehyde-forming] (rxn01450_c0), EC 4.1.1.43
   H+ + Indolepyruvate => CO2 + Indoleacetaldehyde  (cytosol)
   Genes: EABAIN_00240